One subsystem of Gut microbiome atlas model msp_0744, a genome-scale metabolic model of Acidaminococcus sp. CAG:542 (metagenomic species pangenome msp_0744): 10 reactions.
The model file names no subsystems; reactions are grouped by the subsystem or pathway that their identifiers have in BiGG, VMH, KEGG or MetaCyc, so a group may be only a fragment of its pathway.

1. ATP:4-amino-5-hydroxymethyl-2-methylpyrimidine 5-phosphotransferase, EC 2.7.1.49
   ATP + Toxopyrimidine => ADP + 4-Amino-5-phosphomethyl-2-methylpyrimidine  (cytosol)

2. ATP:4-amino-2-methyl-5-phosphomethylpyrimidine phosphotransferase, EC 2.7.4.7
   ATP + 4-Amino-5-phosphomethyl-2-methylpyrimidine <=> ADP + 4-Amino-2-methyl-5-diphosphomethylpyrimidine  (cytosol)

3. 2-Methyl-4-amino-5-hydroxymethylpyrimidine-diphosphate:4-methyl-5-, EC 2.5.1.3
   H+ + 4-Methyl-5--2-phosphoethyl-thiazole + 4-Amino-2-methyl-5-diphosphomethylpyrimidine <=> PPi + Thiamine phosphate  (cytosol)

4. thiamin phosphatase, extracellular, EC 3.1.3.-, 3.1.3.2
   H2O + Thiamine phosphate => Phosphate + H+ + Thiamin  (cytosol)

5. ATP:thiamin pyrophosphotransferase, EC 2.7.6.2
   ATP + Thiamin => AMP + TPP  (cytosol)

6. Thiamin diphosphate phosphohydrolase, EC 3.6.1.15
   H2O + TPP => Phosphate + H+ + Thiamine phosphate  (cytosol)

7. ATP:thiamin pyrophosphotransferase, EC 2.7.4.15, 2.7.6.2
   ATP + TPP <=> ADP + Thiamin triphosphate  (cytosol)

8. ATP:4-methyl-5-(2-hydroxyethyl)-thiazole 2-phosphotransferase, EC 2.7.1.50
   ATP + 4-Methyl-5--2-hydroxyethyl-thiazole => ADP + 4-Methyl-5--2-phosphoethyl-thiazole  (cytosol)

9. 1-Deoxy-D-xylulose-5-phosphate pyruvate-lyase (carboxylating), EC 2.2.1.7
   Pyruvate + H+ + Glyceraldehyde3-phosphate => CO2 + 1-deoxy-D-xylulose5-phosphate  (cytosol)

10. L-cysteine:[ThiI] sulfurtransferase, EC 2.8.1.7
   L-Cysteine + C15811 <=> L-Alanine + C15812  (cytosol)

Subsystem: Thiamine metabolism